One subsystem of P1_A1 (Mvgnu/glyclact), a genome-scale metabolic model of an organism or community that the file does not name: 13 reactions and 15 genes.
The model file names no subsystems; reactions are grouped by the subsystem or pathway that their identifiers have in BiGG, VMH, KEGG or MetaCyc, so a group may be only a fragment of its pathway.

1. Phosphoribosylpyrophosphate synthetase, EC 2.7.6.1
   ATP + Alpha-D-Ribose 5-phosphate <=> AMP + H+ + 5-Phospho-alpha-D-ribose 1-diphosphate  (cytosol)
   Genes: MBNKMGEK_05408
   MetaNetX MNXR103215

2. ATP phosphoribosyltransferase, EC 2.4.2.17
   ATP + 5-Phospho-alpha-D-ribose 1-diphosphate => Diphosphate + 1-(5-Phosphoribosyl)-ATP  (cytosol)
   Genes: MBNKMGEK_05681
   Rhea 18473, 18474; KEGG R01071; MetaNetX MNXR96132

3. Phosphoribosyl-ATP pyrophosphatase, EC 3.6.1.31
   H2O + 1-(5-Phosphoribosyl)-ATP => H+ + Diphosphate + 1-(5-Phosphoribosyl)-AMP  (cytosol)
   Genes: MBNKMGEK_05414 or MBNKMGEK_05687 or MBNKMGEK_05688
   Rhea 22828, 22829; KEGG R04035; MetaNetX MNXR103155

4. Phosphoribosyl-AMP cyclohydrolase, EC 3.5.4.19
   H2O + 1-(5-Phosphoribosyl)-AMP => 1-(5-Phosphoribosyl)-5-[(5-phosphoribosylamino)methylideneamino]imidazole-4-carboxamide  (cytosol)
   Genes: MBNKMGEK_05687 or MBNKMGEK_05688
   Rhea 20049, 20050; KEGG R04037; MetaNetX MNXR103154

5. 1-(5-phosphoribosyl)-5-[(5-phosphoribosylamino)methylideneamino)imidazole-4-carboxamide isomerase, EC 5.3.1.16
   1-(5-Phosphoribosyl)-5-[(5-phosphoribosylamino)methylideneamino]imidazole-4-carboxamide <=> 5-[(5-phospho-1-deoxyribulos-1-ylamino)methylideneamino]-1-(5-phosphoribosyl)imidazole-4-carboxamide  (cytosol)
   Genes: MBNKMGEK_05685
   Rhea 15469, 15470; KEGG R04640; MetaNetX MNXR103169

6. Imidazole-glycerol-3-phosphate synthase, EC 2.4.2.-, 4.1.3.-
   L-Glutamine + 5-[(5-phospho-1-deoxyribulos-1-ylamino)methylideneamino]-1-(5-phosphoribosyl)imidazole-4-carboxamide => 5-Amino-1-(5-Phospho-D-ribosyl)imidazole-4-carboxamide + D-erythro-1-(Imidazol-4-yl)glycerol 3-phosphate + L-Glutamate + H+  (cytosol)
   Genes: MBNKMGEK_05686 or (MBNKMGEK_05684 and MBNKMGEK_05686)
   Rhea 24793, 24794; KEGG R04558; MetaNetX MNXR100811

7. Imidazoleglycerol-phosphate dehydratase, EC 4.2.1.19
   D-erythro-1-(Imidazol-4-yl)glycerol 3-phosphate => H2O + 3-(Imidazol-4-yl)-2-oxopropyl phosphate  (cytosol)
   Genes: MBNKMGEK_05683
   Rhea 11040, 11041; KEGG R03457; MetaNetX MNXR100813

8. Histidinol-phosphate transaminase, EC 2.6.1.9
   L-Glutamate + 3-(Imidazol-4-yl)-2-oxopropyl phosphate => 2-Oxoglutarate + L-Histidinol phosphate  (cytosol)
   Genes: MBNKMGEK_02093
   Rhea 23744, 23745; KEGG R03243; MetaNetX MNXR95852

9. Histidinol-phosphatase, EC 3.1.3.15
   H2O + L-Histidinol phosphate => L-Histidinol + Phosphate  (cytosol)
   Genes: MBNKMGEK_05683 or MBNKMGEK_05689
   Rhea 14465, 14466; KEGG R03013; MetaNetX MNXR100642

10. Histidinol dehydrogenase, EC 1.1.1.23
   H2O + L-Histidinol + 2 NAD+ => 3 H+ + L-Histidine + 2 NADH  (cytosol)
   Genes: MBNKMGEK_05682
   Rhea 20641, 20642; KEGG R01158; MetaNetX MNXR100587

11. Histidase r, EC 4.3.1.3
   L-Histidine => Ammonium + Urocanate  (cytosol)
   Genes: MBNKMGEK_01455
   Rhea 21232, 21233; KEGG R01168; MetaNetX MNXR100639

12. Urocanase, EC 4.2.1.49
   H2O + Urocanate => 4-Imidazolone-5-propanoate  (cytosol)
   Genes: MBNKMGEK_01456
   Rhea 13101, 13102; KEGG R02914; MetaNetX MNXR105150

13. Imidazolonepropionase, EC 3.5.2.7
   4-Imidazolone-5-propanoate + H2O => N-Formimidoyl-L-glutamate  (cytosol)
   Genes: MBNKMGEK_03929
   Rhea 23660, 23661; KEGG R02288; MetaNetX MNXR100896

Subsystem: Histidine metabolism